AGORA2 Ruminococcaceae nov ERR2221149: Starch and sucrose metabolism
Organism: Ruminococcaceae nov ERR2221149
10 reactions and 6 genes.

reaction | equation | compartment | EC | gene rule | PMID
Amylomaltase (maltotriose) | Maltose + maltotriose => D-glucose + Maltotetraose | cytosol | 2.4.1.25 | ERR2221149.contigs.RAST.CDS.2313 | -
beta-glucosidase (methyl-alpha-D-glucoside) | H2O + alpha-Methyl-D-glucoside <=> D-glucose + methanol | cytosol | 3.2.1.21 | ERR2221149.contigs.RAST.CDS.521 | -
beta-glucosidase | H2O + beta-Methylglucoside <=> D-glucose + methanol | cytosol | 3.2.1.21 | ERR2221149.contigs.RAST.CDS.521 | -
Amylomaltase (maltotetraose) | Maltose + Maltotetraose => D-glucose + maltopentaose | cytosol | 2.4.1.25 | ERR2221149.contigs.RAST.CDS.2313 | -
Amylomaltase (maltopentaose) | Maltose + maltopentaose => D-glucose + Maltohexaose | cytosol | 2.4.1.25 | ERR2221149.contigs.RAST.CDS.2313 | -
Amylomaltase (maltohexaose) | Maltose + Maltohexaose => D-glucose + maltoheptaose | cytosol | 2.4.1.25 | ERR2221149.contigs.RAST.CDS.2313 | -
1,4-beta-D-Glucan glucohydrolase | cellobiose + H2O => 2 D-glucose | cytosol | 3.2.1.21 | ERR2221149.contigs.RAST.CDS.521 | -
glycogen synthase (ADPGlc) | ADP alpha-D-glucoside(2-) => ADP + Glycogen + H+ | cytosol | 2.4.1.21 | ERR2221149.contigs.RAST.CDS.2158 | -
glycogen phosphorylase | Glycogen + phosphate => D-Glucose 1-phosphate | cytosol | - | ERR2221149.contigs.RAST.CDS.1494 | -
maltose O-acetyltransferase | Acetyl-CoA + Maltose <=> Acetyl-maltose + CoA | cytosol | 2.3.1.79 | ERR2221149.contigs.RAST.CDS.2470 or ERR2221149.contigs.RAST.CDS.2353 | -